AGORA 1.03 Paenibacillus lactis 154: Pyruvate metabolism
Organism: Paenibacillus lactis 154
15 reactions and 22 genes.

- Aminoacetaldehyde + H2O + NAD+ <-> Glycine + 2 H+ + NADH in the cytosol. aldehyde dehydrogenase (aminoacetaldehyde, nad[c]), encoded by g.27495.CDS.15 or g.27495.CDS.5085.
- acetate + ATP <-> Acetyl phosphate + ADP in the cytosol. acetate kinase (EC 2.7.2.1, 2.7.2.15), encoded by g.27495.CDS.2643.
- Acetyl-CoA + phosphate <-> Acetyl phosphate + CoA in the cytosol. phosphotransacetylase (EC 2.3.1.8), no gene assigned.
- CO2 + NADH + Succinyl-CoA -> 2-Oxoglutarate + CoA + NAD+ in the cytosol. 2-Oxogluterate synthase, encoded by 743719.3.peg.1427 or 743719.3.peg.1428.
- D-Glyceraldehyde + H+ + NADH <-> Glycerol + NAD+ in the cytosol. alcohol dehydrogenase (glycerol) (EC 1.1.1.21, 1.1.1.72), encoded by g.27495.CDS.480 or g.27495.CDS.2428 or g.27495.CDS.4786 or g.27495.CDS.986 or g.27495.CDS.1071.
- butanol + NAD+ <-> Butanal + H+ + NADH in the cytosol. alcohol dehydrogenase (butanol) (EC 1.1.1, 1.1.1.-), encoded by g.27495.CDS.2120 and unknown gene.
- H2O + (S)-lactaldehyde + NAD+ -> 2 H+ + (S)-lactate + NADH in the cytosol. Lactaldehyde Dehydrogenase (EC 1.2.1.22), encoded by g.27495.CDS.1431 and g.27495.CDS.1431.
- (S)-lactate -> acetaldehyde + Formate in the cytosol. S lactate acetaldehyde lyase formate forming, irreversible, encoded by g.27495.CDS.3918.
- acetaldehyde + CoA + NAD+ <-> Acetyl-CoA + H+ + NADH in the cytosol. acetaldehyde dehydrogenase (acetylating) (EC 1.2.1.10), encoded by g.27495.CDS.2428.
- Acetyl-CoA + Carboxybiotin-carboxyl-carrier protein -> Holocarboxylase (biotin covalent bound to Lys residue of apoC) + Malonyl-CoA in the cytosol. Acetyl-CoA:carbon-dioxide ligase (ADP-forming), encoded by g.27495.CDS.477 and g.27495.CDS.420.
- (S)-malate(2-) + NADP+ -> CO2 + NADPH + pyruvate in the cytosol. Malic Enzyme (NADP) (EC 1.1.1.40), encoded by g.27495.CDS.5639.
- CoA + pyruvate -> Acetyl-CoA + Formate in the cytosol. pyruvate formate lyase (EC 2.3.1.54), encoded by g.27495.CDS.2701 or g.27495.CDS.2144.
- Dihydroxyacetone phosphate -> methylglyoxal + phosphate in the cytosol. Methylglyoxal Synthase (EC 4.2.3.3), encoded by g.27495.CDS.1946.
- Reduced glutathione + methylglyoxal -> (R)-S-lactoylglutathionate(1-) in the cytosol. Lactoylglutathione Lyase (EC 4.4.1.5), encoded by g.27495.CDS.730 or g.27495.CDS.1774.
- CO2 + H2O + Phosphoenolpyruvate -> H+ + Oxaloacetate + phosphate in the cytosol. phosphoenolpyruvate carboxylase (EC 4.1.1.31), encoded by g.27495.CDS.5909.